One carbon pool by folate in Lactiplantibacillus plantarum
Subsystem of Lactobacillus plantarum strain FlyG9.1.4 (Tjmoutinho/Lactobacillus), a genome-scale metabolic model of Lactiplantibacillus plantarum. It holds 11 reactions and 7 genes.
The model file names no subsystems; reactions are grouped by the subsystem or pathway that their identifiers have in BiGG, VMH, KEGG or MetaCyc, so a group may be only a fragment of its pathway.

- NADP + 5-Methyltetrahydrofolate <-> NADPH + H+ + 5-10-Methylenetetrahydrofolate in the cytosol. 5-methyltetrahydrofolate:NADP+ oxidoreductase (EC 1.5.1.20), encoded by 1590_._606_._peg_._519.
- NADP + 5-10-Methylenetetrahydrofolate <-> NADPH + 5-10-Methenyltetrahydrofolate in the cytosol. 5,10-methylenetetrahydrofolate:NADP+ oxidoreductase (EC 1.5.1.5), encoded by 1590_._606_._peg_._432 and 1590_._606_._peg_._432.
- H2O + 5-10-Methenyltetrahydrofolate <-> H+ + 10-Formyltetrahydrofolate in the cytosol. 5,10-Methenyltetrahydrofolate 5-hydrolase(decyclizing) (EC 3.5.4.9), encoded by 1590_._606_._peg_._264 or (1590_._606_._peg_._432 and 1590_._606_._peg_._432).
- ATP + Formate + Tetrahydrofolate <-> ADP + Phosphate + 10-Formyltetrahydrofolate in the cytosol. Formate:tetrahydrofolate ligase (ADP-forming) (EC 6.3.4.3), encoded by 1590_._606_._peg_._264.
- 2 H+ + Tetrahydrofolate + N-Formyl-GAR <-> H2O + 5-10-Methenyltetrahydrofolate + GAR in the cytosol. rxn03005 (EC 2.1.2.2), encoded by 1590_._606_._peg_._2768.
- H2O + 5-10-Methenyltetrahydrofolate <-> H+ + 5-Formyltetrahydrofolate in the cytosol. S-Aminomethyldihydrolipoylprotein:(6S)-tetrahydrofolate aminomethyltransferase (ammonia-forming) (EC 2.1.2.10), encoded by 1590_._606_._peg_._2768.
- L-Glutamate + 5-Formyltetrahydrofolate <-> H+ + Tetrahydrofolate + N-Formyl-L-glutamate in the cytosol. 5-Formyltetrahydrofolate:L-glutamate N-formiminotransferase (EC 2.1.2.5), encoded by 1590_._606_._peg_._415.
- NADP + Tetrahydrofolate <-> NADPH + H+ + Dihydrofolate in the cytosol. 5,6,7,8-Tetrahydrofolate:NADP+ oxidoreductase (EC 1.5.1.3), encoded by 1590_._606_._peg_._186.
- NADP + Dihydrofolate <-> NADPH + H+ + Folate in the cytosol. Dihydrofolate:NADP+ oxidoreductase (EC 1.5.1.3), encoded by 1590_._606_._peg_._186.
- ATP + 5-Formyltetrahydrofolate -> ADP + Phosphate + 5-10-Methenyltetrahydrofolate in the cytosol. 5-Formyltetrahydrofolate cyclo-ligase (ADP-forming) (EC 6.3.3.2), encoded by 1590_._606_._peg_._461.
- NAD + 5-Methyltetrahydrofolate <-> NADH + H+ + 5-10-Methylenetetrahydrofolate in the cytosol. 5-methyltetrahydrofolate:NAD+ oxidoreductase (EC 1.5.1.20), encoded by 1590_._606_._peg_._519.

Genes: 1590_._606_._peg_._519, 1590_._606_._peg_._432, 1590_._606_._peg_._415, 1590_._606_._peg_._264, 1590_._606_._peg_._461, 1590_._606_._peg_._2768, 1590_._606_._peg_._186